GCA_000018045.1 (dienerlab/2026_strain_course): L-ornithine biosynthesis I
Organism: an organism or community that the file does not name
6 reactions and 8 genes.

- H2O + N-Acetylornithine <=> Acetate + Ornithine in the cytosol. N2-Acetyl-L-ornithine amidohydrolase (EC 3.5.1.16), encoded by CP000822_1_2523.
- H2O + N-Acetyl-L-citrulline <=> Acetate + Citrulline in the cytosol. N-acetyl-L-citrulline amidohydrolase (EC 3.5.1.16), encoded by CP000822_1_2523.
- 2-Oxoglutarate + N-Acetylornithine <=> L-Glutamate + 2-Acetamido-5-oxopentanoate in the cytosol. N2-Acetyl-L-ornithine:2-oxoglutarate aminotransferase (EC 2.6.1.11), encoded by CP000822_1_1476 or CP000822_1_3339 or CP000822_1_3968.
- L-Glutamate + Acetyl-CoA => H+ + CoA + N-Acetyl-L-glutamate in the cytosol. Acetyl-CoA:L-glutamate N-acetyltransferase (EC 2.3.1.1), encoded by CP000822_1_2520 or CP000822_1_3481.
- ATP + N-Acetyl-L-glutamate <=> ADP + n-acetylglutamyl-phosphate in the cytosol. ATP:N-acetyl-L-glutamate 5-phosphotransferase (EC 2.7.2.8), encoded by CP000822_1_2521.
- Phosphate + NADP + 2-Acetamido-5-oxopentanoate <=> H+ + NADPH + n-acetylglutamyl-phosphate in the cytosol. N-acetyl-L-glutamate-5-semialdehyde:NADP+ 5-oxidoreductase (phosphrylating) (EC 1.2.1.38), encoded by CP000822_1_2522.